One subsystem of Lactobacillus brevis (jmcamza/biotech-strains-gems), a genome-scale metabolic model of Levilactobacillus brevis: 10 reactions and 3 genes.
The model file names no subsystems; reactions are grouped by the subsystem or pathway that their identifiers have in BiGG, VMH, KEGG or MetaCyc, so a group may be only a fragment of its pathway.

- H2O + 3'-AMP -> Adenosine + Phosphate in the cytosol. 3  nucleotidase  3  AMP (EC 3.1.3.6), encoded by WP_024526197.1.
- H2O + 3'-UMP -> Phosphate + Uridine in the cytosol. 3  nucleotidase  3  UMP (EC 3.1.3.6), encoded by WP_024526197.1.
- H2O + 3'-cmp -> Cytidine + Phosphate in the cytosol. 3  nucleotidase  3  cMP (EC 3.1.3.6), encoded by WP_024526197.1.
- H2O + 3'-GMP -> Guanosine + Phosphate in the cytosol. 3  nucleotidase  guanosine 3  phosphate (EC 3.1.3.6), encoded by WP_024526197.1.
- ATP + Deoxycytidine -> ADP + DCMP + H+ in the cytosol. Deoxycytidine kinase (EC 2.7.1.145, 2.7.1.213, 2.7.1.74), encoded by WP_011668241.1.
- GTP + NAD+ -> GDP + H+ + NADP+ in the cytosol. NAD kinase  GTP (EC 2.7.1.23), encoded by WP_039107533.1.
- DATP + NAD+ -> DADP + H+ + NADP+ in the cytosol. NAD kinase  dATP (EC 2.7.1.23), encoded by WP_039107533.1.
- DGTP + NAD+ -> DGDP + H+ + NADP+ in the cytosol. NAD kinase  dGTP (EC 2.7.1.23), encoded by WP_039107533.1.
- DCTP + NAD+ -> DCDP + H+ + NADP+ in the cytosol. NAD kinase  dCTP (EC 2.7.1.23), encoded by WP_039107533.1.
- DTTP + NAD+ -> DTDP + H+ + NADP+ in the cytosol. NAD kinase  dTTP (EC 2.7.1.23), encoded by WP_039107533.1.

Subsystem: Nucleotides and nucleic acids